One subsystem of Gut microbiome atlas model msp_0256, a genome-scale metabolic model of Bacteroides sp. CAG:462 & sp. Marseille-P3684 (metagenomic species pangenome msp_0256): 162 reactions.
The model file names no subsystems; reactions are grouped by the subsystem or pathway that their identifiers have in BiGG, VMH, KEGG or MetaCyc, so a group may be only a fragment of its pathway.

reaction | equation | compartment | EC | gene rule | PMID
t_Cl | Cl- [boundary] <=> Cl- [cytosol] | several | - | - | -
t_Sulfate | Sulfate [boundary] <=> Sulfate [cytosol] | several | - | - | -
t_Cu2+ | Cu2+ [boundary] <=> Cu2+ [cytosol] | several | - | - | -
t_Mg | Mg [boundary] <=> Mg [cytosol] | several | - | - | -
t_Ca2+ | Ca2+ [boundary] <=> Ca2+ [cytosol] | several | - | - | -
t_NH3 | NH3 [boundary] <=> NH3 [cytosol] | several | - | - | -
t_H2O | H2O [boundary] <=> H2O [cytosol] | several | - | - | -
t_Biomass | Biomass [boundary] <=> Biomass [cytosol] | several | - | - | -
t_Butyrate | Butyrate [boundary] <=> Butyrate [cytosol] | several | - | - | -
t_D-Lactate | D-Lactate [boundary] <=> D-Lactate [cytosol] | several | - | - | -
t_Ethanol | Ethanol [boundary] <=> Ethanol [cytosol] | several | - | - | -
t_Formate | Formate [boundary] <=> Formate [cytosol] | several | - | - | -
t_H2 | H2 [boundary] <=> H2 [cytosol] | several | - | - | -
t_Nitrite | Nitrite [boundary] <=> Nitrite [cytosol] | several | - | - | -
t_Phosphate | Phosphate [boundary] <=> Phosphate [cytosol] | several | - | - | -
t_Propionate | Propionate [boundary] <=> Propionate [cytosol] | several | - | - | -
t_O2 | O2 [boundary] <=> O2 [cytosol] | several | - | - | -
t_D-Glucose | D-Glucose [boundary] <=> D-Glucose [cytosol] | several | - | - | -
t_CO2 | CO2 [boundary] <=> CO2 [cytosol] | several | - | - | -
t_Acetate | Acetate [boundary] <=> Acetate [cytosol] | several | - | - | -
t_Succinate | Succinate [boundary] <=> Succinate [cytosol] | several | - | - | -
t_(S,S)-2,3-Butanediol | (S,S)-2,3-Butanediol [boundary] <=> (S,S)-2,3-Butanediol [cytosol] | several | - | - | -
t_H2S | H2S [boundary] <=> H2S [cytosol] | several | - | - | -
t_Fe2 | Fe2+ [boundary] <=> Fe2+ [cytosol] | several | - | - | -
t_fe3 | fe3 [boundary] <=> fe3 [cytosol] | several | - | - | -
t_Acetaldehyde | Acetaldehyde [boundary] <=> Acetaldehyde [cytosol] | several | - | - | -
t_Adenosine | Adenosine [boundary] <=> Adenosine [cytosol] | several | - | - | -
t_AMP | AMP [boundary] <=> AMP [cytosol] | several | - | - | -
t_Amylotriose | Amylotriose [boundary] <=> Amylotriose [cytosol] | several | - | - | -
t_BIOT | BIOT [boundary] <=> BIOT [cytosol] | several | - | - | -
t_Choline | Choline [boundary] <=> Choline [cytosol] | several | - | - | -
t_Cytidine | Cytidine [boundary] <=> Cytidine [cytosol] | several | - | - | -
t_Cytosine | Cytosine [boundary] <=> Cytosine [cytosol] | several | - | - | -
t_DAlanine | D-Alanine [boundary] <=> D-Alanine [cytosol] | several | - | - | -
t_Deoxyadenosine | Deoxyadenosine [boundary] <=> Deoxyadenosine [cytosol] | several | - | - | -
t_Deoxycytidine | Deoxycytidine [boundary] <=> Deoxycytidine [cytosol] | several | - | - | -
t_Deoxyguanosine | Deoxyguanosine [boundary] <=> Deoxyguanosine [cytosol] | several | - | - | -
t_Deoxyinosine | Deoxyinosine [boundary] <=> Deoxyinosine [cytosol] | several | - | - | -
t_Deoxyuridine | Deoxyuridine [boundary] <=> Deoxyuridine [cytosol] | several | - | - | -
t_DRibose | D-Ribose [boundary] <=> D-Ribose [cytosol] | several | - | - | -
t_DSerine | D-Serine [boundary] <=> D-Serine [cytosol] | several | - | - | -
t_Glycerol | Glycerol [boundary] <=> Glycerol [cytosol] | several | - | - | -
t_GSH | GSH [boundary] <=> GSH [cytosol] | several | - | - | -
t_Guanine | Guanine [boundary] <=> Guanine [cytosol] | several | - | - | -
t_H2S2O3 | H2S2O3 [boundary] <=> H2S2O3 [cytosol] | several | - | - | -
t_Heme | Heme [boundary] <=> Heme [cytosol] | several | - | - | -
t_Homocysteine | Homocysteine [boundary] <=> Homocysteine [cytosol] | several | - | - | -
t_HYXN | HYXN [boundary] <=> HYXN [cytosol] | several | - | - | -
t_Inosine | Inosine [boundary] <=> Inosine [cytosol] | several | - | - | -
t_LACT | LACT [boundary] <=> LACT [cytosol] | several | - | - | -
t_LAlanine | L-Alanine [boundary] <=> L-Alanine [cytosol] | several | - | - | -
t_LArabinose | L-Arabinose [boundary] <=> L-Arabinose [cytosol] | several | - | - | -
t_LArginine | L-Arginine [boundary] <=> L-Arginine [cytosol] | several | - | - | -
t_LAsparagine | L-Asparagine [boundary] <=> L-Asparagine [cytosol] | several | - | - | -
t_LAspartate | L-Aspartate [boundary] <=> L-Aspartate [cytosol] | several | - | - | -
t_LCysteine | L-Cysteine [boundary] <=> L-Cysteine [cytosol] | several | - | - | -
t_LGlutamate | L-Glutamate [boundary] <=> L-Glutamate [cytosol] | several | - | - | -
t_LGlutamine | L-Glutamine [boundary] <=> L-Glutamine [cytosol] | several | - | - | -
t_LHistidine | L-Histidine [boundary] <=> L-Histidine [cytosol] | several | - | - | -
t_LInositol | L-Inositol [boundary] <=> L-Inositol [cytosol] | several | - | - | -
t_LIsoleucine | L-Isoleucine [boundary] <=> L-Isoleucine [cytosol] | several | - | - | -
t_LLeucine | L-Leucine [boundary] <=> L-Leucine [cytosol] | several | - | - | -
t_LLysine | L-Lysine [boundary] <=> L-Lysine [cytosol] | several | - | - | -
t_LMethionine | L-Methionine [boundary] <=> L-Methionine [cytosol] | several | - | - | -
t_LPhenylalanine | L-Phenylalanine [boundary] <=> L-Phenylalanine [cytosol] | several | - | - | -
t_LThreonine | L-Threonine [boundary] <=> L-Threonine [cytosol] | several | - | - | -
t_LTryptophan | L-Tryptophan [boundary] <=> L-Tryptophan [cytosol] | several | - | - | -
t_LTyrosine | L-Tyrosine [boundary] <=> L-Tyrosine [cytosol] | several | - | - | -
t_LValine | L-Valine [boundary] <=> L-Valine [cytosol] | several | - | - | -
t_Maltose | Maltose [boundary] <=> Maltose [cytosol] | several | - | - | -
t_Niacin | Niacin [boundary] <=> Niacin [cytosol] | several | - | - | -
t_Ornithine | Ornithine [boundary] <=> Ornithine [cytosol] | several | - | - | -
t_PPi | PPi [boundary] <=> PPi [cytosol] | several | - | - | -
t_Pyridoxol | Pyridoxol [boundary] <=> Pyridoxol [cytosol] | several | - | - | -
t_XAN | XAN [boundary] <=> XAN [cytosol] | several | - | - | -
t_5Deoxyadenosine | 5'-Deoxyadenosine [boundary] <=> 5'-Deoxyadenosine [cytosol] | several | - | - | -
t_Acetoacetate | Acetoacetate [boundary] <=> Acetoacetate [cytosol] | several | - | - | -
t_Calomide | Calomide [boundary] <=> Calomide [cytosol] | several | - | - | -
t_Carnosine | Carnosine [boundary] <=> Carnosine [cytosol] | several | - | - | -
t_Cbl | Cbl [boundary] <=> Cbl [cytosol] | several | - | - | -
t_Citrate | Citrate [boundary] <=> Citrate [cytosol] | several | - | - | -
t_CysGly | Cys-Gly [boundary] <=> Cys-Gly [cytosol] | several | - | - | -
t_Dulcose | Dulcose [boundary] <=> Dulcose [cytosol] | several | - | - | -
t_Glycine | Glycine [boundary] <=> Glycine [cytosol] | several | - | - | -
t_Glycolaldehyde | Glycolaldehyde [boundary] <=> Glycolaldehyde [cytosol] | several | - | - | -
t_LProline | L-Proline [boundary] <=> L-Proline [cytosol] | several | - | - | -
t_Maltohexaose | Maltohexaose [boundary] <=> Maltohexaose [cytosol] | several | - | - | -
t_Methanol | Methanol [boundary] <=> Methanol [cytosol] | several | - | - | -
t_NAcetylDglucosamine | N-Acetyl-D-glucosamine [boundary] <=> N-Acetyl-D-glucosamine [cytosol] | several | - | - | -
t_Putrescine | Putrescine [boundary] <=> Putrescine [cytosol] | several | - | - | -
t_Pyridoxal | Pyridoxal [boundary] <=> Pyridoxal [cytosol] | several | - | - | -
t_Riboflavin | Riboflavin [boundary] <=> Riboflavin [cytosol] | several | - | - | -
t_Sorbitol | Sorbitol [boundary] <=> Sorbitol [cytosol] | several | - | - | -
t_Spermidine | Spermidine [boundary] <=> Spermidine [cytosol] | several | - | - | -
t_Sucrose | Sucrose [boundary] <=> Sucrose [cytosol] | several | - | - | -
t_Taurine | Taurine [boundary] <=> Taurine [cytosol] | several | - | - | -
t_Thiamin | Thiamin [boundary] <=> Thiamin [cytosol] | several | - | - | -
t_Thymidine | Thymidine [boundary] <=> Thymidine [cytosol] | several | - | - | -
t_Thyminose | Thyminose [boundary] <=> Thyminose [cytosol] | several | - | - | -
t_TRHL | TRHL [boundary] <=> TRHL [cytosol] | several | - | - | -
t_Uracil | Uracil [boundary] <=> Uracil [cytosol] | several | - | - | -
t_Uridine | Uridine [boundary] <=> Uridine [cytosol] | several | - | - | -
t_Vitamin_B12r | Vitamin B12r [boundary] <=> Vitamin B12r [cytosol] | several | - | - | -
t_Mn2+ | Mn2+ [boundary] <=> Mn2+ [cytosol] | several | - | - | -
t_Fumarate | Fumarate [boundary] <=> Fumarate [cytosol] | several | - | - | -
t_Oxidized glutathione | Oxidized glutathione [boundary] <=> Oxidized glutathione [cytosol] | several | - | - | -
t_Adenine | Adenine [boundary] <=> Adenine [cytosol] | several | - | - | -
t_Nicotinamide | Nicotinamide [boundary] <=> Nicotinamide [cytosol] | several | - | - | -
t_Co2+ | Co2+ [boundary] <=> Co2+ [cytosol] | several | - | - | -
t_D-Arabinose | D-Arabinose [boundary] <=> D-Arabinose [cytosol] | several | - | - | -
t_D-Glutamate | D-Glutamate [boundary] <=> D-Glutamate [cytosol] | several | - | - | -
t_Nitrate | Nitrate [boundary] <=> Nitrate [cytosol] | several | - | - | -
t_Chorismate | Chorismate [boundary] <=> Chorismate [cytosol] | several | - | - | -
t_Folate | Folate [boundary] <=> Folate [cytosol] | several | - | - | -
t_N-Acetyl-D-mannosamine | N-Acetyl-D-mannosamine [boundary] <=> N-Acetyl-D-mannosamine [cytosol] | several | - | - | -
t_Siroheme | Siroheme [boundary] <=> Siroheme [cytosol] | several | - | - | -
t_Selenate | Selenate [boundary] <=> Selenate [cytosol] | several | - | - | -
t_Menaquinone 7 | Menaquinone 7 [boundary] <=> Menaquinone 7 [cytosol] | several | - | - | -
NADH dehydrogenase (menaquinone-7 & 4 protons) | NADH [cytosol] + 5 H+ [cytosol] + Menaquinone 7 [cytosol] => NAD [cytosol] + mql7 [cytosol] + 4 H+ [extracellularC] | several | 1.6.5.3 | - | -
NADH dehydrogenase (Menaquinone 7 & 2 protons) | NADH [cytosol] + 3 H+ [cytosol] + Menaquinone 7 [cytosol] => NAD [cytosol] + mql7 [cytosol] + 2 H+ [extracellularC] | several | - | - | -
t_2-Demethylmenaquinone 8 | 2-Demethylmenaquinone 8 [boundary] <=> 2-Demethylmenaquinone 8 [cytosol] | several | - | - | -
NADH dehydrogenase (demethylmenaquinone-8 & 3 protons) (periplasm) | NADH [cytosol] + 2-Demethylmenaquinone 8 [cytosol] + H+ [extracellularC] => NAD [cytosol] + 2-Demethylmenaquinol 8 [cytosol] | several | 1.6.5.3 | - | -
NADH dehydrogenase (demethylmenaquinone-8 & 2.8 protons) | NADH [cytosol] + 3.8 H+ [cytosol] + 2-Demethylmenaquinone 8 [cytosol] => NAD [cytosol] + 2-Demethylmenaquinol 8 [cytosol] + 2.8 H+ [extracellularC] | several | 1.6.5.3 | - | -
t_Menaquinone 8 | Menaquinone 8 [boundary] <=> Menaquinone 8 [cytosol] | several | - | - | -
NADH dehydrogenase (menaquinone-8 & 3 protons) (periplasm) | NADH [cytosol] + 4 H+ [cytosol] + Menaquinone 8 [cytosol] => NAD [cytosol] + Menaquinol 8 [cytosol] + 3 H+ [extracellularC] | several | 1.6.5.3 | - | -
NADH dehydrogenase (menaquinone-8 & 2 protons) | NADH [cytosol] + 3 H+ [cytosol] + Menaquinone 8 [cytosol] => NAD [cytosol] + Menaquinol 8 [cytosol] + 2 H+ [extracellularC] | several | 1.6.5.3 | - | -
t_Ubiquinone-8 | Ubiquinone-8 [boundary] <=> Ubiquinone-8 [cytosol] | several | - | - | -
t_2-Oxobutyrate | 2-Oxobutyrate [boundary] <=> 2-Oxobutyrate [cytosol] | several | - | - | -
t_3MOP | 3MOP [boundary] <=> 3MOP [cytosol] | several | - | - | -
t_ABEE | ABEE [boundary] <=> ABEE [cytosol] | several | - | - | -
t_Neu5Ac | Neu5Ac [boundary] <=> Neu5Ac [cytosol] | several | - | - | -
t_Glycerol-3-phosphate | Glycerol-3-phosphate [boundary] <=> Glycerol-3-phosphate [cytosol] | several | - | - | -
t_H+ | H+ [boundary] <=> H+ [cytosol] | several | - | - | -
t_indol | indol [boundary] <=> indol [cytosol] | several | - | - | -
t_Nicotinamide ribonucleotide | Nicotinamide ribonucleotide [boundary] <=> Nicotinamide ribonucleotide [cytosol] | several | - | - | -
t_PAN | PAN [boundary] <=> PAN [cytosol] | several | - | - | -
t_Pyridoxal phosphate | Pyridoxal phosphate [boundary] <=> Pyridoxal phosphate [cytosol] | several | - | - | -
t_Zn2+ | Zn2+ [boundary] <=> Zn2+ [cytosol] | several | - | - | -
t_1,2-Diacyl-sn-glycerol dioctadecanoyl | 1,2-Diacyl-sn-glycerol dioctadecanoyl [boundary] <=> 1,2-Diacyl-sn-glycerol dioctadecanoyl [cytosol] | several | - | - | -
t_meso-2,6-Diaminopimelate | meso-2,6-Diaminopimelate [boundary] <=> meso-2,6-Diaminopimelate [cytosol] | several | - | - | -
t_L-Serine | L-Serine [boundary] <=> L-Serine [cytosol] | several | - | - | -
t_D-Fructose | D-Fructose [boundary] <=> D-Fructose [cytosol] | several | - | - | -
t_D-Mannose | D-Mannose [boundary] <=> D-Mannose [cytosol] | several | - | - | -
t_L-Rhamnose | L-Rhamnose [boundary] <=> L-Rhamnose [cytosol] | several | - | - | -
t_beta D-Galactose | beta D-Galactose [boundary] <=> beta D-Galactose [cytosol] | several | - | - | -
t_L-Fucose | L-Fucose [boundary] <=> L-Fucose [cytosol] | several | - | - | -
t_Arabinan | Arabinan [boundary] <=> Arabinan [cytosol] | several | - | - | -
t_Starch | Starch [boundary] <=> Starch [cytosol] | several | - | - | -
t_octanoate | octanoate [boundary] <=> octanoate [cytosol] | several | - | - | -
t_Melibiose | Melibiose [boundary] <=> Melibiose [cytosol] | several | - | - | -
t_Amylose | Amylose [boundary] <=> Amylose [cytosol] | several | - | - | -
t_Raffinose_Melitose | Melitose [boundary] <=> Melitose [cytosol] | several | - | - | -
t_Isovaleric_acid | Isovaleric acid [boundary] <=> Isovaleric acid [cytosol] | several | - | - | -
t_H2O2 | H2O2 [boundary] <=> H2O2 [cytosol] | several | - | - | -
t_Nitric_oxide | NO [boundary] <=> NO [cytosol] | several | - | - | -
NADH dehydrogenase (ubiquinone-8 & 3 protons) (periplasm) | NADH [cytosol] + 4 H+ [cytosol] + Ubiquinone-8 [cytosol] => NAD [cytosol] + Ubiquinol-8 [cytosol] + 3 H+ [extracellularC] | several | 1.6.5.3 | - | -
NADH:ubiquinone oxidoreductase | QH2 [cytosol] => Q [cytosol] + 2 H+ [extracellularC] | several | 1.6.5.3, 1.6.99.3 | - | -
NADH dehydrogenase (ubiquinone-8 & 4 protons) | NADH [cytosol] + 5 H+ [cytosol] + Ubiquinone-8 [cytosol] => NAD [cytosol] + Ubiquinol-8 [cytosol] + 4 H+ [extracellularC] | several | 1.6.5.3 | - | -
NADH dehydrogenase (methylmenaquinone-7 & 4 protons) | NADH [cytosol] + 5 H+ [cytosol] + methylmenaquinone 7 [cytosol] => NAD [cytosol] + methymenaquinol 7 [cytosol] + 4 H+ [extracellularC] | several | 1.6.5.3 | - | -
NADH dehydrogenase (ubiquinone-8 & 3.5 protons) | NADH [cytosol] + 4.5 H+ [cytosol] + Ubiquinone-8 [cytosol] => NAD [cytosol] + Ubiquinol-8 [cytosol] + 3.5 H+ [extracellularC] | several | 1.6.5.3 | - | -
t_Sulfite | Sulfite [boundary] <=> Sulfite [cytosol] | several | - | - | -
t_Nitrogen | N2 [boundary] <=> N2 [cytosol] | several | - | - | -

Subsystem: Transport